Genome-scale model of Yarrowia lipolytica W29 (yhong075-sketch/iyali26_gem): Arachidonic acid metabolism
Organism: Yarrowia lipolytica
6 reactions and 1 gene.

- H2O + leukotriene A4 <-> (5S,6S)-di-HETE in the cytoplasm. leukotriene A4 hydrolase (EC 3.3.2.10, 3.4.11.-), encoded by COBRAProtein477. Rhea 22324, 22325; KEGG R03057; MetaNetX MNXR195495.
- H2O + leukotriene A4 <-> (5S,6S)-di-HETE in the nucleus. leukotriene A4 hydrolase (EC 3.3.2.10, 3.4.11.-), encoded by COBRAProtein477. Rhea 22324, 22325; KEGG R03057; MetaNetX MNXR195495.
- H2O + leukotriene A4 <-> Delta(6)-trans,Delta(8)-cis-leukotriene B4 in the cytoplasm. leukotriene A4 hydrolase (EC 3.3.2.10, 3.4.11.-), encoded by COBRAProtein477. Rhea 22324, 22325; KEGG R03057; MetaNetX MNXR195495.
- H2O + leukotriene A4 <-> Delta(6)-trans,Delta(8)-cis-leukotriene B4 in the nucleus. leukotriene A4 hydrolase (EC 3.3.2.10, 3.4.11.-), encoded by COBRAProtein477. Rhea 22324, 22325; KEGG R03057; MetaNetX MNXR195495.
- H2O + leukotriene A4 <-> leukotriene B4 in the cytoplasm. leukotriene A4 hydrolase (EC 3.3.2.6, 3.3.2.10, 3.4.11.-), encoded by COBRAProtein477. MetaNetX MNXR195494.
- H2O + leukotriene A4 <-> leukotriene B4 in the nucleus. leukotriene A4 hydrolase (EC 3.3.2.6, 3.3.2.10, 3.4.11.-), encoded by COBRAProtein477. MetaNetX MNXR195494.